Histidine Biosynthesis in Shewanella frigidimarina NCIMB 400
Subsystem of Shewanella_frigidimarina_NCIMB_400_SEED_model (yw595/SEED), a genome-scale metabolic model of Shewanella frigidimarina NCIMB 400. It holds 9 reactions and 7 genes.

1. L-Histidinol-phosphate phosphohydrolase (rxn02160), EC 3.1.3.15
   H2O + L-histidinol-phosphate -> Phosphate + H+ + L-Histidinol  (cytosol)
   Genes: peg.1789

2. L-Histidinol:NAD+ oxidoreductase (rxn02159), EC 1.1.1.23
   NAD + L-Histidinol <-> NADH + H+ + L-Histidinal  (cytosol)
   Genes: peg.1791

3. L-Histidinal:NAD+ oxidoreductase (rxn00863), EC 1.1.1.23
   H2O + NAD + L-Histidinal <-> NADH + 2 H+ + L-Histidine  (cytosol)
   Genes: peg.1791

4. 5-Amino-2-oxopentanoate:2-oxoglutarate aminotransferase (rxn02320), EC 2.6.1.9
   2-Oxoglutarate + L-histidinol-phosphate <-> L-Glutamate + imidazole acetol-phosphate  (cytosol)
   Genes: peg.1790

5. 1-(5-Phospho-D-ribosyl)-ATP:pyrophosphate phosphoribosyl-transferase (rxn00789), EC 2.4.2.17
   ATP + PRPP -> PPi + Phosphoribosyl-ATP  (cytosol)
   Genes: peg.1792

6. Phosphoribosyl-ATP pyrophosphohydrolase (rxn02834), EC 3.6.1.31
   H2O + Phosphoribosyl-ATP -> PPi + Phosphoribosyl-AMP  (cytosol)
   Genes: peg.1785

7. 1-(5-phospho-D-ribosyl)-AMP 1,6-hydrolase (rxn02835), EC 3.5.4.19
   H2O + Phosphoribosyl-AMP <-> phosphoribosylformiminoaicar-phosphate  (cytosol)
   Genes: peg.1785

8. Imidazole-glycerol-3-phosphate synthase (rxn03135), EC 2.4.2.-, 4.1.3.-, 4.3.2.10
   L-Glutamine + phosphoribulosylformimino-AICAR-phosphate -> L-Glutamate + H+ + D-erythro-imidazol-glycerol-phosphate + AICAR  (cytosol)
   Genes: peg.1786 and peg.1788

9. D-erythro-1-(Imidazol-4-yl)glycerol 3-phosphate hydro-lyase (rxn02473), EC 4.2.1.19
   D-erythro-imidazol-glycerol-phosphate -> H2O + imidazole acetol-phosphate  (cytosol)
   Genes: peg.1789